Rhodobacter_sphaeroides_metabolic_model_iRsp1095 (DanniD3/REI601M_lokaverkefni), a genome-scale metabolic model of Cereibacter sphaeroides: subsystems with one or two reactions

Galactose metabolism
- UDP-glucose ⇌ UDP-D-galactose in the cytosol. UDP-galactose 4-epimerase, encoded by RSP_0159 or RSP_0520 or RSP_3989 or RSP_0652.

Hydrogen metabolism
- Hydrogen + Oxidizedferredoxin ⇌ Reducedferredoxin + 2 H in the cytosol. hydrogenase, encoded by RSP_0495 and RSP_0496.

Lipid biosynthesis proteins
- ATP + Hexadecanoicacid + CoA → AMP + Diphosphate + Palmitoyl-CoA in the cytosol. long chain acyl-CoA synthetase, encoded by RSP_2279 or RSP_2255.

Lysine degradation
- L-Lysine ⇌ (3S)-3,6-Diaminohexanoate in the cytosol. L-lysine 2,3-aminomutase, encoded by RSP_3227.

One carbon pool by folate
- ATP + 5-Formyltetrahydrofolate → ADP + Orthophosphate + 5,10-Methenyltetrahydrofolate in the cytosol. putative 5-formyltetrahydrofolate cyclo-ligase, encoded by RSP_1898.

PHB Synthesis
- (S)-3-Hydroxybutanoyl-CoA + NAD → Acetoacetyl-CoA + NADH + H in the cytosol. 3-hydroxybutyryl-CoA dehydrogenase, encoded by RSP_1687 or RSP_2196.
- (R)-3-Hydroxybutanoyl-CoA ⇌ Poly-beta-hydroxybutyrate + CoA in the cytosol. poly-beta-hydroxybutyrate polymerase, encoded by RSP_0382 or RSP_1257.

Photosynthesis proteins
- 2 Photon + Ubiquinone + 2 Ferrocytochromec + 2 H ⇌ Ubiquinol + 2 Ferricytochromec in the cytosol. LHI-RC-LHII, encoded by (RSP_0258 and RSP_6108) and (RSP_0257 and RSP_0256 and RSP_0255) and (RSP_6158 and RSP_6256 and RSP_0314 and RSP_1556).

Selenoamino acid metabolism
- Selenocysteine + H + Reducedferredoxin ⇌ Selenide + L-Alanine + Oxidizedferredoxin in the cytosol. putative selenocysteine lyase, encoded by RSP_0431.

Biomass production
- 53.6466 ATP + 0.831653 L-Alanyl-tRNA + 0.437777 L-Arginyl-tRNA(Arg) + 0.144503 L-Asparaginyl-tRNA(Asn) + 0.339612 L-Aspartyl-tRNA(Asp) + 0.0725563 L-Cysteinyl-tRNA(Cys) + 0.162794 L-Glutamyl-tRNA(Glu) + 0.407291 Glutaminyl-tRNA + 0.562159 Glycyl-tRNA(Gly) + 0.138406 L-Histidyl-tRNA(His) + 0.295103 L-Isoleucyl-tRNA(Ile) + 0.55972 L-Leucyl-tRNA + 0.169501 L-Lysyl-tRNA + 0.160965 L-Methionyl-tRNA + 0.207304 L-Phenylalanyl-tRNA(Phe) + 0.329247 L-Prolyl-tRNA(Pro) + 0.278031 L-Seryl-tRNA(Ser) + 0.318272 L-Threonyl-tRNA(Thr) + 0.0640202 L-Tryptophanyl-tRNA(Trp) + 0.122553 L-Tyrosyl-tRNA(Tyr) + 0.459726 L-Valyl-tRNA(Val) + 0.063116 GTP + 0.0612705 CTP + 0.029528 UTP + 0.010573 dATP + 0.0105867 dGTP + 0.0234682 dCTP + 0.0236595 dTTP + 0.0274 [GlcNAc-(1->4)-Mur2Ac(oyl-L-Ala-g-D-Glu-A2pm-D-Ala-D-Ala)]n- + 0.00834 LPS + 0.08905 Phosphatidylethanolamine + 0.100182 Phosphatidylglycerol + 0.044525 Phosphatidylcholine + 0.002783 Cardiolipin + 0.027828 Sulfoquinovosyldiacylglycerol + 0.00317621 Bacteriochlorophylla + 0.00142908 Spheroidene + 0.00214 NAD + 5e-05 NADH + 0.000129 NADP + 0.000398 NADPH + 3e-06 Succinyl-CoA + 5e-05 Acetyl-CoA + 5.9e-05 CoA + 1e-05 FAD + 0.049752 5-Methyltetrahydrofolate + 0.000995 AMP + 0.00299 D-Glucose1-phosphate + 0.03483 Putrescine + 0.00697 Spermidine + 5.9e-05 S-Adenosyl-L-methionine + 5.9e-05 Thiamindiphosphate + 5.9e-05 Pyridoxalphosphate + 5.9e-05 HemeO + 5.9e-05 Riboflavin + 5.9e-05 di-trans,poly-cis-Undecaprenyldiphosphate + 5.9e-05 2-Octaprenylphenol + 5.9e-05 Glutathione + 5.9e-05 Biotinyl-5'-AMP → 53.6157 ADP + 53.6157 Orthophosphate + 53.6157 H2O + 53.6157 H + 0.28447 Diphosphate + 0.831653 tRNA(Ala) + 0.437777 tRNA(Arg) + 0.144503 tRNA(Asn) + 0.339612 tRNA(Asp) + 0.0725563 tRNA(Cys) + 0.162794 tRNA(Glu) + 0.407291 tRNA(Gln) + 0.562159 tRNA(Gly) + 0.138406 tRNA(His) + 0.295103 tRNA(Ile) + 0.55972 tRNA(Leu) + 0.169501 tRNA(Lys) + 0.160965 tRNA(Met) + 0.207304 tRNA(Phe) + 0.329247 tRNA(Pro) + 0.278031 tRNA(Ser) + 0.318272 tRNA(Thr) + 0.0640202 tRNA(Trp) + 0.122553 tRNA(Tyr) + 0.459726 tRNA(Val) in the cytosol. Biomass (Photo), no gene assigned.
- 48.8796 ATP + 0.817579 L-Alanyl-tRNA + 0.430368 L-Arginyl-tRNA(Arg) + 0.142057 L-Asparaginyl-tRNA(Asn) + 0.333865 L-Aspartyl-tRNA(Asp) + 0.0713284 L-Cysteinyl-tRNA(Cys) + 0.160039 L-Glutamyl-tRNA(Glu) + 0.400398 Glutaminyl-tRNA + 0.552645 Glycyl-tRNA(Gly) + 0.136063 L-Histidyl-tRNA(His) + 0.290109 L-Isoleucyl-tRNA(Ile) + 0.550248 L-Leucyl-tRNA + 0.166633 L-Lysyl-tRNA + 0.158241 L-Methionyl-tRNA + 0.203795 L-Phenylalanyl-tRNA(Phe) + 0.323675 L-Prolyl-tRNA(Pro) + 0.273326 L-Seryl-tRNA(Ser) + 0.312886 L-Threonyl-tRNA(Thr) + 0.0629368 L-Tryptophanyl-tRNA(Trp) + 0.120479 L-Tyrosyl-tRNA(Tyr) + 0.451946 L-Valyl-tRNA(Val) + 0.0934719 GTP + 0.0907388 CTP + 0.0437295 UTP + 0.0185403 dATP + 0.0185643 dGTP + 0.0411528 dCTP + 0.0414882 dTTP + 0.0274 [GlcNAc-(1->4)-Mur2Ac(oyl-L-Ala-g-D-Glu-A2pm-D-Ala-D-Ala)]n- + 0.00834 LPS + 0.077027 Phosphatidylethanolamine + 0.086655 Phosphatidylglycerol + 0.038513 Phosphatidylcholine + 0.002407 Cardiolipin + 0.024071 Sulfoquinovosyldiacylglycerol + 6.76934e-05 Spheroidenone + 0.00214 NAD + 5e-05 NADH + 0.000129 NADP + 0.000398 NADPH + 3e-06 Succinyl-CoA + 5e-05 Acetyl-CoA + 5.9e-05 CoA + 1e-05 FAD + 0.049752 5-Methyltetrahydrofolate + 0.000995 AMP + 0.00299 D-Glucose1-phosphate + 0.03483 Putrescine + 0.00697 Spermidine + 5.9e-05 S-Adenosyl-L-methionine + 5.9e-05 Thiamindiphosphate + 5.9e-05 Pyridoxalphosphate + 5.9e-05 HemeO + 5.9e-05 Riboflavin + 5.9e-05 di-trans,poly-cis-Undecaprenyldiphosphate + 5.9e-05 Ubiquinone + 5.9e-05 Glutathione + 5.9e-05 Biotinyl-5'-AMP → 48.8341 ADP + 48.8341 Orthophosphate + 48.8341 H2O + 48.8341 H + 0.28447 Diphosphate + 0.817579 tRNA(Ala) + 0.430368 tRNA(Arg) + 0.142057 tRNA(Asn) + 0.333865 tRNA(Asp) + 0.0713284 tRNA(Cys) + 0.160039 tRNA(Glu) + 0.400398 tRNA(Gln) + 0.552645 tRNA(Gly) + 0.136063 tRNA(His) + 0.290109 tRNA(Ile) + 0.550248 tRNA(Leu) + 0.166633 tRNA(Lys) + 0.158241 tRNA(Met) + 0.203795 tRNA(Phe) + 0.323675 tRNA(Pro) + 0.273326 tRNA(Ser) + 0.312886 tRNA(Thr) + 0.0629368 tRNA(Trp) + 0.120479 tRNA(Tyr) + 0.451946 tRNA(Val) in the cytosol. Biomass (Aero), no gene assigned.

Sulfolipid biosynthesis
- UDP-glucose + Sulfite + H ⇌ UDP-6-sulfoquinovose + H2O in the cytosol. UDP-sulfoquinovose synthase, encoded by RSP_2569.
- UDP-6-sulfoquinovose + 1,2-Diacyl-sn-glycerol ⇌ Sulfoquinovosyldiacylglycerol + UDP + 2 H in the cytosol. SQDG synthase, encoded by RSP_2567 and RSP_2568.